# Cardiolipin Biosynthesis CL(16:0/20:2(11Z,14Z)/20:4(5Z,8Z,11Z,14Z)/16:1(9Z)) (SMP0281448)

Organism: Mus musculus
Category: Metabolite Pathway / Metabolic

## Reactions among these elements
1. Dihydroxyacetone phosphate + NADH => Glycerol 3-phosphate + NAD; catalyst: Glycerol-3-phosphate dehydrogenase [NAD(+)], cytoplasmic (Gpd1)
2. LysoPA(16:0/0:0) + Eicosadienoyl-CoA => Coenzyme A + PA(16:0/20:2(11Z,14Z)); catalyst: 1-Acyl-sn-glycerol-3-phosphate acyltransferase epsilon

## Proteins
Glycerol-3-phosphate dehydrogenase [NAD(+)], cytoplasmic (Gpd1, P13707); Glycerol-3-phosphate dehydrogenase [NAD(+)], cytoplasmic (Gpd1, Q5DTS5); 1-Acyl-sn-glycerol-3-phosphate acyltransferase epsilon (Agpat5, Q9D1E8); 1-acyl-sn-glycerol-3-phosphate acyltransferase epsilon (Agpat5, Q8CGN6); Phosphatidate cytidylyltransferase 2 (Cds2, Q99L43); Phosphatidate cytidylyltransferase 2 (Cds2, Q6NSU1); CDP-diacylglycerol--glycerol-3-phosphate 3-phosphatidyltransferase, mitochondrial (Pgs1, Q8BHF7); CDP-diacylglycerol--glycerol-3-phosphate 3-phosphatidyltransferase, mitochondrial (Pgs1, Q8R4R7); Phosphatidylglycerophosphatase and protein-tyrosine phosphatase 1 (Ptpmt1, Q66GT5); Phosphatidylglycerophosphatase and protein-tyrosine phosphatase 1 (Ptpmt1, Q9D622); Glycerol-3-phosphate acyltransferase; Cardiolipin synthase

## Genes in the diagram
Gpam, Crls1

## Metabolites
CDP-DG(20:4(5Z,8Z,11Z,14Z)/16:1(9Z)); Coenzyme A; Cytidine monophosphate; Cytidine triphosphate; Dihydroxyacetone phosphate; Eicosadienoyl-CoA; Glycerol 3-phosphate; Hydrogen Ion; LysoPA(16:0/0:0); NAD; NADH; PA(16:0/20:2(11Z,14Z)); PG(16:0/16:0); Phosphate; Pyrophosphate; Water

## Description
Cardiolipin (CL) is an important component of the inner mitochondrial membrane where it constitutes about 20% of the total lipid composition. It is essential for the optimal function of numerous enzymes that are involved in mitochondrial energy metabolism (Wikipedia). Cardiolipin biosynthesis occurs mainly in the mitochondria, but there also exists an alternative synthesis route for CDP-diacylglycerol that takes place in the endoplasmic reticulum. This second route may supplement this pathway. All membrane-localized enzymes are coloured dark green in the image. First, dihydroxyacetone phosphate (or glycerone phosphate) from glycolysis is used by the cytosolic enzyme glycerol-3-phosphate dehydrogenase [NAD(+)] to synthesize sn-glycerol 3-phosphate. Second, the mitochondrial outer membrane enzyme glycerol-3-phosphate acyltransferase esterifies an acyl-group to the sn-1 position of sn-glycerol 3-phosphate to form 1-acyl-sn-glycerol 3-phosphate (lysophosphatidic acid or LPA). Third, the enzyme 1-acyl-sn-glycerol-3-phosphate acyltransferase converts LPA into phosphatidic acid (PA or 1,2-diacyl-sn-glycerol 3-phosphate) by esterifying an acyl-group to the sn-2 position of the glycerol backbone. PA is then transferred to the inner mitochondrial membrane to continue cardiolipin synthesis. Fourth, magnesium-dependent phosphatidate cytidylyltransferase catalyzes the conversion of PA into CDP-diacylglycerol. Fifth, CDP-diacylglycerol--glycerol-3-phosphate 3-phosphatidyltransferase synthesizes phosphatidylglycerophosphate (PGP). Sixth, phosphatidylglycerophosphatase and protein-tyrosine phosphatase dephosphorylates PGP to form phosphatidylglycerol (PG). Last, cardiolipin synthase catalyzes the synthesis of cardiolipin by transferring a phosphatidyl group from a second CDP-diacylglycerol to PG. It requires a divalent metal cation cofactor.

## References
PMID 3027100, PMID 3755721, PMID 3015943, PMID 1721057, PMID 16682971, PMID 16141072